One subsystem of Gallimonas_sp944367465_corn_gapFilled_adapted (ParkinsonLab/Chicken_microbiome), a genome-scale metabolic model of an organism or community that the file does not name: 4 reactions and 2 genes.

reaction | equation | compartment | EC | gene rule | PMID
N6-(1,2-dicarboxyethyl)AMP AMP-lyase (fumarate-forming) | Adenylosuccinate <=> AMP + Fumarate | cytosol | 4.3.2.2 | k141_933_3231_4655 | -
1-(5'-Phosphoribosyl)-5-amino-4-(N-succinocarboxamide)-imidazole AMP-lyase | SAICAR <=> H+ + Fumarate + AICAR | cytosol | 4.3.2.2 | k141_933_3231_4655 | -
10-Formyltetrahydrofolate:5'-phosphoribosyl-5-amino-4-imidazolecarboxamide formyltransferase | 10-Formyltetrahydrofolate + AICAR <=> Tetrahydrofolate + FAICAR | cytosol | 2.1.2.3 | k141_404_910_2427 | -
IMP 1,2-hydrolase (decyclizing) | H2O + IMP <=> FAICAR | cytosol | 3.5.4.10 | k141_404_910_2427 | -

Subsystem: IMPSYN-HIGH-HCO3